ecModel_batch (SysBioChalmers/EnzymeConstrained_humanModels): Blood group biosynthesis
Organism: Homo sapiens
17 reactions and 9 genes.

1. (No1)
   LacCer pool [Golgi apparatus] + UDP-N-acetylglucosamine [Golgi apparatus] + 0.00029869 prot_Q9BYG0 [extracellular] => H+ [Golgi apparatus] + lc3Cer [Golgi apparatus] + UDP [Golgi apparatus]
   Genes: B3GNT5

2. (No1)
   lc3Cer [Golgi apparatus] + UDP-galactose [Golgi apparatus] + 5.4616e-08 prot_Q9Y2C3 [extracellular] => H+ [Golgi apparatus] + lc4Cer [Golgi apparatus] + UDP [Golgi apparatus]
   Genes: B3GALT5

3. (arm)
   CMP-N-acetylneuraminate + lc4Cer => pmet_HMR_8318  (Golgi apparatus)
   Genes: ST3GAL4 or ST3GAL3

4. (No1)
   0.00047081 prot_Q11206 [extracellular] + pmet_HMR_8318 [Golgi apparatus] => acngalacglcgalgluside heparan sulfate [Golgi apparatus] + CMP [Golgi apparatus] + H+ [Golgi apparatus]
   Genes: ST3GAL4

5. (No2)
   8.6806e-06 prot_Q11203 [extracellular] + pmet_HMR_8318 [Golgi apparatus] => acngalacglcgalgluside heparan sulfate [Golgi apparatus] + CMP [Golgi apparatus] + H+ [Golgi apparatus]
   Genes: ST3GAL3

6. (No1)
   lc3Cer [Golgi apparatus] + UDP-galactose [Golgi apparatus] + 0.0015694 prot_Q9Y2A9 [extracellular] => H+ [Golgi apparatus] + lactoneotetraosylceramide [Golgi apparatus] + UDP [Golgi apparatus]
   Genes: B3GNT3

7. (No1)
   lactoneotetraosylceramide [Golgi apparatus] + UDP-N-acetylglucosamine [Golgi apparatus] + 0.0015694 prot_Q9NY97 [extracellular] => H+ [Golgi apparatus] + nLc5Cer [Golgi apparatus] + UDP [Golgi apparatus]
   Genes: B3GNT2

8. (No1)
   nLc5Cer [Golgi apparatus] + UDP-galactose [Golgi apparatus] + 0.0015694 prot_Q9Y2A9 [extracellular] => H+ [Golgi apparatus] + nLc6Cer [cytosol] + UDP [Golgi apparatus]
   Genes: B3GNT3

9. UDP-GlcNac:Betagal Beta-1, 3-N-Acetylglucosaminyltransferase 3, Golgi Apparatus (No1)
   nLc5Cer [Golgi apparatus] + UDP-galactose [Golgi apparatus] + 0.0015694 prot_Q9Y2A9 [extracellular] => H+ [Golgi apparatus] + nLc6Cer [Golgi apparatus] + UDP [Golgi apparatus]
   Genes: B3GNT3

10. (No1)
   nLc6Cer [Golgi apparatus] + UDP-N-acetylglucosamine [Golgi apparatus] + 0.0015694 prot_Q9NY97 [extracellular] => H+ [Golgi apparatus] + nLc7Cer [Golgi apparatus] + UDP [Golgi apparatus]
   Genes: B3GNT2

11. (No1)
   nLc7Cer [Golgi apparatus] + UDP-galactose [Golgi apparatus] + 0.0015694 prot_Q9Y2A9 [extracellular] => H+ [Golgi apparatus] + nLc8Cer [Golgi apparatus] + UDP [Golgi apparatus]
   Genes: B3GNT3

12. (No1)
   nLc6Cer [Golgi apparatus] + UDP-N-acetylglucosamine [Golgi apparatus] + 0.003781 prot_Q8N0V5 [extracellular] => G00077 [Golgi apparatus] + H+ [Golgi apparatus] + UDP [Golgi apparatus]
   Genes: GCNT2

13. (No1)
   G00077 [Golgi apparatus] + UDP-galactose [Golgi apparatus] + 0.0015694 prot_Q9Y2A9 [extracellular] => H+ [cytosol] + iso-nLc8Cer [cytosol] + UDP [Golgi apparatus]
   Genes: B3GNT3

14. UDP-GlcNac:Betagal Beta-1, 3-N-Acetylglucosaminyltransferase 3, Golgi Apparatus (No1)
   G00077 [Golgi apparatus] + UDP-galactose [Golgi apparatus] + 0.0015694 prot_Q9Y2A9 [extracellular] => H+ [Golgi apparatus] + UDP [Golgi apparatus] + I-Antigen [Golgi apparatus]
   Genes: B3GNT3

15. (No1)
   CMP-N-acetylneuraminate [Golgi apparatus] + nLc6Cer [Golgi apparatus] + 0.00047081 prot_Q9Y274 [extracellular] => CMP [Golgi apparatus] + H+ [Golgi apparatus] + VI3NeuAc-nLc6Cer [Golgi apparatus]
   Genes: ST3GAL6

16. (No1)
   CMP-N-acetylneuraminate [Golgi apparatus] + lactoneotetraosylceramide [Golgi apparatus] + 0.00047081 prot_Q9Y274 [extracellular] => CMP [Golgi apparatus] + H+ [Golgi apparatus] + sialyl-3-paragloboside [Golgi apparatus]
   Genes: ST3GAL6

17. (No1)
   CMP-N-acetylneuraminate [Golgi apparatus] + sialyl-3-paragloboside [Golgi apparatus] + 0.00047081 prot_O15466 [extracellular] => 3,8-LD1 [Golgi apparatus] + CMP [Golgi apparatus] + H+ [Golgi apparatus]
   Genes: ST8SIA5